pyruvate fermentation to isobutanol (engineered) in an organism or community that the file does not name
Subsystem of BH (cumbof/muODE), a genome-scale metabolic model of an organism or community that the file does not name. It holds 39 reactions and 10 genes.

1. Ethanol:NAD+ oxidoreductase, EC 1.1.1.1
   NAD + Ethanol <-> H+ + NADH + Acetaldehyde  (cytosol)
   Genes: CP136423_1_1031 or CP136423_1_326 or CP136423_1_954

2. Glycerol:NAD+ oxidoreductase, EC 1.1.1.1
   NAD + Glycerol <-> H+ + NADH + D-Glyceraldehyde  (cytosol)
   Genes: CP136423_1_1031 or CP136423_1_1501 or CP136423_1_326 or CP136423_1_954

3. Retinol:NAD+ oxidoreductase, EC 1.1.1.1
   NAD + Retinol <-> H+ + NADH + Retinal  (cytosol)
   Genes: CP136423_1_1031 or CP136423_1_326 or CP136423_1_954

4. (R)-Mevalonate:NAD+ oxidoreductase, EC 1.1.1.1
   NADH + Mevaldate -> NAD + Mevalonic acid  (cytosol)
   Genes: CP136423_1_1031 or CP136423_1_326 or CP136423_1_954

5. Propane-1,3-diol:NAD+ 1-oxidoreductase, EC 1.1.1.1
   H+ + NADH + Propanal <-> NAD + Optal  (cytosol)
   Genes: CP136423_1_1031 or CP136423_1_326 or CP136423_1_954

6. Phenylethylalcohol:NAD+ oxidoreductase, EC 1.1.1.1
   NAD + 2-phenylethanol <-> H+ + NADH + alpha-Tolualdehyde  (cytosol)
   Genes: CP136423_1_1031 or CP136423_1_326 or CP136423_1_954

7. 4-Hydroxyphenylethanol:NAD+ oxidoreductase, EC 1.1.1.1
   NAD + Tyrosol <-> H+ + NADH + 4-Hydroxyphenylacetaldehyde  (cytosol)
   Genes: CP136423_1_1031 or CP136423_1_326 or CP136423_1_954

8. rxn03282, EC 1.1.1.1
   NAD + 5beta-Cholestane-3alpha,7alpha,26-triol <-> H+ + NADH + 3alpha,7alpha-Dihydroxy-5beta-cholestan-26-al  (cytosol)
   Genes: CP136423_1_1031 or CP136423_1_326 or CP136423_1_954

9. 3,4-Dihydroxyphenylethyleneglycol:NAD+ oxidoreductase, EC 1.1.1.1
   NAD + 3,4-Dihydroxyphenylethyleneglycol <-> H+ + NADH + 3,4-Dihydroxymandelaldehyde  (cytosol)
   Genes: CP136423_1_1031 or CP136423_1_326 or CP136423_1_954

10. 3-Methylbutanol:NAD(P) oxidoreductase, EC 1.1.1.1
   NAD + Isoamyl alcohol <-> H+ + NADH + 3-Methylbutanal  (cytosol)
   Genes: CP136423_1_1031 or CP136423_1_326 or CP136423_1_954

11. 1-hydroxymethylnaphthalene:NAD+ oxidoreductase, EC 1.1.1.1
   NAD + 1-Naphthalenemethanol <-> H+ + NADH + 1-Naphthaldehyde  (cytosol)
   Genes: CP136423_1_1031 or CP136423_1_326 or CP136423_1_954

12. (2-naphthyl)methanol:NAD+ oxidoreductase, EC 1.1.1.1
   NAD + (2-Naphthyl)methanol <-> H+ + NADH + 2-Naphthaldehyde  (cytosol)
   Genes: CP136423_1_1031 or CP136423_1_326 or CP136423_1_954

13. Trichloroethanol:NAD+ oxidoreductase, EC 1.1.1.1
   H+ + NADH + Chloral hydrate -> H2O + NAD + Trichloroethanol  (cytosol)
   Genes: CP136423_1_1031 or CP136423_1_326 or CP136423_1_954

14. alcophosphamide:NAD+ oxidoreductase, EC 1.1.1.1
   H+ + NADH + Aldophosphamide <-> NAD + Alcophosphamide  (cytosol)
   Genes: CP136423_1_1031 or CP136423_1_326 or CP136423_1_954

15. 2-phenyl-1,3-propanediol monocarbamate:NAD+ oxidoreductase, EC 1.1.1.1
   NAD + 2-Phenyl-1,3-propanediol monocarbamate <-> H+ + NADH + 3-Carbamoyl-2-phenylpropionaldehyde  (cytosol)
   Genes: CP136423_1_1031 or CP136423_1_326 or CP136423_1_954

16. 4-hydroxy-5-phenyltetrahydro-1,3-oxazin-2-one:NAD+ oxidoreductase, EC 1.1.1.1
   NAD + 4-Hydroxy-5-phenyltetrahydro-1,3-oxazin-2-one <-> H+ + NADH + 5-Phenyl-1,3-oxazinane-2,4-dione  (cytosol)
   Genes: CP136423_1_1031 or CP136423_1_326 or CP136423_1_954

17. 3-Methyl-2-oxobutanoate decarboxylase, EC 4.1.1.72
   CO2 + 2-methylpropanal -> H+ + 3-Methyl-2-oxobutanoate  (cytosol)

18. aldehyde dehydrogenase (isobutyl alcohol, NAD), EC 1.1.1.1
   H+ + NADH + 2-methylpropanal -> NAD + Isobutyl alcohol  (cytosol)
   Genes: CP136423_1_1031 or CP136423_1_326 or CP136423_1_954

19. trans-3-Chloro-2-propene-1-ol:NAD+ oxidoreductase, EC 1.1.1.1
   NAD + trans-3-Chloro-2-propene-1-ol <-> H+ + NADH + 3-Chloroallyl aldehyde  (cytosol)
   Genes: CP136423_1_1031 or CP136423_1_326 or CP136423_1_954

20. cis-3-Chloro-2-propene-1-ol:NAD+ oxidoreductase, EC 1.1.1.1
   NAD + cis-3-Chloro-2-propene-1-ol <-> H+ + NADH + cis-3-Chloroallyl aldehyde  (cytosol)
   Genes: CP136423_1_1031 or CP136423_1_326 or CP136423_1_954

21. (R)-2,3-Dihydroxy-3-methylbutanoate:NADP+ oxidoreductase (isomerizing), EC 1.1.1.86
   NADP + (2R)-2,3-dihydroxy-3-methylbutanoate <-> H+ + NADPH + (2S)-2-hydroxy-2-methyl-3-oxobutanoate  (cytosol)
   Genes: CP136423_1_2139

22. (S)-2-Acetolactate pyruvate-lyase (carboxylating), EC 2.2.1.6
   TPP + (2S)-2-hydroxy-2-methyl-3-oxobutanoate <-> Pyruvate + 2-Hydroxyethyl-ThPP  (cytosol)
   Genes: CP136423_1_1838

23. pyruvate:pyruvate acetaldehydetransferase (decarboxylating), EC 2.2.1.6
   H+ + 2 Pyruvate -> CO2 + ALCTT  (cytosol)
   Genes: CP136423_1_1838

24. 2-Acetolactate pyruvate-lyase (carboxylating), EC 2.2.1.6
   ALCTT + TPP <-> Pyruvate + 2-Hydroxyethyl-ThPP  (cytosol)
   Genes: CP136423_1_1838

25. pyruvate:thiamin diphosphate acetaldehydetransferase (decarboxylating), EC 2.2.1.6
   H+ + Pyruvate + TPP -> CO2 + 2-Hydroxyethyl-ThPP  (cytosol)
   Genes: CP136423_1_1838 and CP136423_1_686 and CP136423_1_687

26. (S)-2-Aceto-2-hydroxybutanoate pyruvate-lyase (carboxylating), EC 2.2.1.6
   2-Hydroxyethyl-ThPP + 2-Oxobutyrate <-> TPP + 2-Aceto-2-hydroxybutanoate  (cytosol)
   Genes: CP136423_1_1838

27. (S)-2-Aceto-2-hydroxybutanoate:NADP+ oxidoreductase (isomerizing), EC 1.1.1.86
   2-Aceto-2-hydroxybutanoate <-> (R)-3-Hydroxy-3-methyl-2-oxopentanoate  (cytosol)
   Genes: CP136423_1_2139

28. (R)-2,3-Dihydroxy-3-methylpentanoate:NADP+ oxidoreductase (isomerizing), EC 1.1.1.86
   NADP + 2,3-Dihydroxy-3-methylvalerate <-> H+ + NADPH + (R)-3-Hydroxy-3-methyl-2-oxopentanoate  (cytosol)
   Genes: CP136423_1_2139

29. ketol-acid reductoisomerase (2-Acetolactate), EC 1.1.1.86
   H+ + NADPH + 2-Aceto-2-hydroxybutanoate <-> NADP + 2,3-Dihydroxy-3-methylvalerate  (cytosol)
   Genes: CP136423_1_2139

30. (R)-2,3-Dihydroxy-3-methylpentanoate hydro-lyase, EC 4.2.1.9
   2,3-Dihydroxy-3-methylvalerate -> H2O + 3MOP  (cytosol)
   Genes: CP136423_1_1839 or CP136423_1_775

31. (3S)-3-Methyl-2-oxopentanoate carboxy-lyase, EC 4.1.1.72
   H+ + 3MOP -> CO2 + 2-Methylbutanal  (cytosol)

32. dihydroxy-acid dehydratase (2,3-dihydroxy-3-methylpentanoate), EC 4.2.1.9
   2,3-Dihydroxy-3-methylvalerate -> H2O + (R)-2-Oxo-3-methylpentanoate  (cytosol)
   Genes: CP136423_1_1839 or CP136423_1_775

33. pyruvate:2-oxobutanoate acetaldehydetransferase (decarboxylating), EC 2.2.1.6
   H+ + Pyruvate + 2-Oxobutyrate -> CO2 + 2-Aceto-2-hydroxybutanoate  (cytosol)
   Genes: CP136423_1_1838

34. pyruvate:pyruvate acetaldehydetransferase (decarboxylating), EC 2.2.1.6
   H+ + 2 Pyruvate -> CO2 + (2S)-2-hydroxy-2-methyl-3-oxobutanoate  (cytosol)
   Genes: CP136423_1_1838

35. (S)-2-Acetolactate methylmutase, EC 1.1.1.86
   (2S)-2-hydroxy-2-methyl-3-oxobutanoate <-> 2-Oxo-3-hydroxyisovalerate  (cytosol)
   Genes: CP136423_1_2139

36. (R)-2,3-Dihydroxy-3-methylbutanoate:NADP+ oxidoreductase (isomerizing), EC 1.1.1.86
   NADP + 2,3-Dihydroxy-isovalerate <-> H+ + NADPH + 2-Oxo-3-hydroxyisovalerate  (cytosol)
   Genes: CP136423_1_2139

37. 2,3-Dihydroxy-3-methylbutanoate:NADP+ oxidoreductase (isomerizing), EC 1.1.1.86
   H+ + ALCTT + NADPH -> NADP + 2,3-Dihydroxy-isovalerate  (cytosol)
   Genes: CP136423_1_2139

38. 2,3-Dihydroxy-3-methylbutanoate hydro-lyase, EC 4.2.1.9
   2,3-Dihydroxy-isovalerate -> H2O + 3-Methyl-2-oxobutanoate  (cytosol)
   Genes: CP136423_1_1839 or CP136423_1_775

39. (R)-2,3-Dihydroxy-3-methylbutanoate hydro-lyase, EC 4.2.1.9
   (2R)-2,3-dihydroxy-3-methylbutanoate -> H2O + 3-Methyl-2-oxobutanoate  (cytosol)
   Genes: CP136423_1_1839 or CP136423_1_775

Genes: CP136423_1_1838, CP136423_1_686, CP136423_1_687, CP136423_1_1031, CP136423_1_326, CP136423_1_954, CP136423_1_1501, CP136423_1_1839, CP136423_1_775, CP136423_1_2139